SRR9274667.asm1 (Gibbons-Lab/2021_microbiome_course_data): Glycine, serine and threonine metabolism
Organism: an organism or community that the file does not name
7 reactions and 8 genes.
The model file names no subsystems; reactions are grouped by the subsystem or pathway that their identifiers have in BiGG, VMH, KEGG or MetaCyc, so a group may be only a fragment of its pathway.

- Choline + NADP+ → Betaine aldehyde + H+ + NADPH in the cytosol. CHOLD3, encoded by k141_514_41.
- Betaine aldehyde + FAD + H2O → FADH2 + Glycine betaine + H+ in the cytosol. BEF, no gene assigned.
- Glycine + H+ + Lipoylprotein S2X → S Aminomethyldihydrolipoylprotein CH6NS2X + CO2 in the cytosol. Glycine-cleavage complex (EC 1.4.4.2), encoded by k141_518_26 or (k141_232_50 and k141_518_26) or (k141_239_31 and k141_518_26 and k141_559_21). KEGG R03425; MetaNetX MNXR100067.
- 2-Oxobutanoate + CoA + NAD+ → CO2 + NADH + Propanoyl-CoA in the cytosol. 2-Oxobutanoate dehydrogenase, cytosolic, encoded by k141_239_31 or k141_83_48. Rhea 33223, 33224; MetaNetX MNXR102133.
- L-Serine → 2-aminoprop-2-enoate + H2O + H+ in the cytosol. SERDA, encoded by k141_136_244.
- 2-aminoprop-2-enoate + H2O + H+ → Ammonium + Pyruvate in the cytosol. APDH, no gene assigned.
- L-Serine ⇌ D-Serine in the cytosol. Serine racemase (EC 5.1.1.10, 5.1.1.18), encoded by k141_376_118. Rhea 10980, 10981; KEGG R00589; MetaNetX MNXR104348.